Enterobacter-Hormaechei (paromita98/RECONSTRUCTION-OF-GENOME-SCALE-METABOLIC-MODEL): spermidine biosynthesis I
Organism: Enterobacter hormaechei
4 reactions and 2 genes.

1. S-adenosyl-L-methionine carboxy-lyase [(5-deoxy-5-adenosyl)(3-aminopropyl)methylsulfonium-forming], EC 4.1.1.50
   H+ + S-Adenosyl-L-methionine => CO2 + S-Adenosylmethioninamine  (cytosol)
   Genes: NZ_CP035385_1_764026_763235

2. S-Adenosylmethioninamine:putrescine 3-aminopropyltransferase, EC 2.5.1.16
   S-Adenosylmethioninamine + Putrescine <=> H+ + 5-Methylthioadenosine + Spermidine  (cytosol)
   Genes: NZ_CP035385_1_764896_764045

3. S-adenosylmethioninamine:spermidine 3-aminopropyltransferase, EC 2.5.1.16
   S-Adenosylmethioninamine + Spermidine <=> H+ + 5-Methylthioadenosine + Spermine  (cytosol)
   Genes: NZ_CP035385_1_764896_764045

4. S-adenosylmethioninamine:cadaverine 3-aminopropyltransferase, EC 2.5.1.16
   S-Adenosylmethioninamine + Cadaverine <=> H+ + 5-Methylthioadenosine + Aminopropylcadaverine  (cytosol)
   Genes: NZ_CP035385_1_764896_764045